Path2Models BMID000000140262: Steroid degradation
Organism: Corynebacterium pseudotuberculosis 3/99-5
6 reactions and 1 gene.
The model assigns no subsystems; reactions are grouped by the KEGG pathway of their KEGG reaction, so a group may be only a fragment of its pathway. Arrows are two-way because the pipeline did not curate directions.

1. 4,5:9,10-diseco-3-hydroxy-5,9,17-trioxoandrosta-1(10),2-diene-4-oate hydrolase ( (2Z,4Z)-2-hydroxyhexa-2,4-dienoate-forming), EC 3.7.1.17
   H2O + 3-Hydroxy-5,9,17-trioxo-4,5:9,10-disecoandrosta-1(10),2-dien-4-oate <-> H(+) + 2-Hydroxy-cis-hex-2,4-dienoate + 9,17-dioxo-1,2,3,4,10,19-hexanorandrostan-5-oate  (intracellular)
   KEGG R09883

2. 3,4-Dihydroxy-9,10-secoandrosta-1,3,5(10)-triene-9,17-dione:oxygen 4,5-oxidoreductase (decyclizing), EC 1.13.11.25
   H(+) + 3-Hydroxy-5,9,17-trioxo-4,5:9,10-disecoandrosta-1(10),2-dien-4-oate <-> 3,4-dihydroxy-9,10-secoandrosta-1,3,5(10)-triene-9,17-dione + dioxygen  (intracellular)
   KEGG R04597

3. 3-hydroxy-9,10-secoandrosta-1,3,5(10)-triene-9,17-dione,FMNH2:oxygen oxidoreductase, EC 1.14.14.12
   H(+) + H2O + 3,4-dihydroxy-9,10-secoandrosta-1,3,5(10)-triene-9,17-dione + flavin mononucleotide <-> FMNH2 + dioxygen + 3-hydroxy-9,10-secoandrosta-1,3,5(10)-triene-9,17-dione  (intracellular)
   KEGG R09819

4. R09885
   3-hydroxy-9,10-secoandrosta-1,3,5(10)-triene-9,17-dione <-> 9alpha-hydroxyandrosta-1,4-diene-3,17-dione  (intracellular)
   KEGG R09885

5. androsta-1,4-diene-3,17-dione,NADH:oxygen oxidoreductase (9alpha-hydroxylating), EC 1.14.13.142
   H2O + 9alpha-hydroxyandrosta-1,4-diene-3,17-dione + NAD(+) <-> H(+) + NADH(2-) + androsta-1,4-diene-3,17-dione + dioxygen  (intracellular)
   Genes: MetaCyc_GJTM_548_MONOMER
   KEGG R09860

6. androstenedione:acceptor Delta1-oxidoreductase, EC 1.3.99.4
   androstenedione + an oxidized electron acceptor <-> AH2 + androsta-1,4-diene-3,17-dione  (intracellular)
   KEGG R09884